One subsystem of Model Exported from COBRA Toolbox (segrelab/Prochlorococcus_Model), a genome-scale metabolic model of Prochlorococcus marinus subsp. pastoris str. CCMP1986: 78 reactions.

Boundary reactions, extracellular, leaves the system: Amino sugars pool; Adenosine 3_5-bisphosphate; Acyl-carrier protein; Apo-(acyl-carrier-protein); Thioredoxin; Free fatty acids; Artificial Protein biomass precursor; Cobamide coenzyme; Biotin; FAD; Glycolaldehyde; Lipoylprotein; Menaquinone; Methanol; Nicotinate; S-Adenosyl-4-methylthio-2-oxobutanoate; S-Methyl-5-thio-D-ribose; N-Acetylornithine; THF-polyglutamate; Thiamin diphosphate; tRNA; Glycolate; Biomass; Cadaverine; CO; Cyanate; Glycogen; Spermine; Thiosulfate; Urea; L-Alanine; L-Arginine; L-Asparagine; L-Aspartate; L-Cystine; L-Glutamate; L-Glutamine; Glycine; L-Histidine; L-Isoleucine; L-Leucine; L-Lysine; L-Methionine; L-Phenylalanine; L-Proline; L-Serine; L-Threonine; L-Tryptophan; L-Tyrosine; L-Valine; D-Glucose; sn-Glycerol 3-phosphate; Lipid A disaccharide; Phosphonate.

Boundary reactions, extracellular, closed by default: amino acid pool e.

Boundary reactions, extracellular, both ways: Ammonia; Cadmium; Ca2+; Cl-; CO2; Cobalt ion; Copper; Orthophosphate; H2O; Hydrogen sulfide; HCO3-; H+; Fe2+; Photon; Magnesium cation; Molybdenum; O2; K+; Selenate; Na+; Strontium cation; Sulfate; Zn2+.

Subsystem: Exchange Reaction